One subsystem of B_wexlerae (DriesClose/Validation-PaRMMoSaHN), a genome-scale metabolic model of an organism or community that the file does not name: 10 reactions and 1 gene.

1. (S)-3-Hydroxyhexadecanoyl-CoA:NAD+ oxidoreductase, EC 1.1.1.211
   NAD + (S)-3-Hydroxyhexadecanoyl-CoA <=> H+ + NADH + 3-Oxopalmitoyl-CoA  (cytosol)
   Genes: KMAKEL_15475

2. (S)-3-Hydroxydodecanoyl-CoA:NAD+ oxidoreductase, EC 1.1.1.211
   NAD + (S)-3-Hydroxydodecanoyl-CoA <=> H+ + NADH + 3-Oxododecanoyl-CoA  (cytosol)
   Genes: KMAKEL_15475

3. (S)-Hydroxydecanoyl-CoA:NAD+ oxidoreductase, EC 1.1.1.211
   NAD + (S)-Hydroxydecanoyl-CoA <=> H+ + NADH + 3-Oxodecanoyl-CoA  (cytosol)
   Genes: KMAKEL_15475

4. (S)-Hydroxyoctanoyl-CoA:NAD+ oxidoreductase, EC 1.1.1.211
   NAD + (S)-Hydroxyoctanoyl-CoA <=> H+ + NADH + 3-Oxooctanoyl-CoA  (cytosol)
   Genes: KMAKEL_15475

5. (S)-Hydroxyhexanoyl-CoA:NAD+ oxidoreductase, EC 1.1.1.211
   NAD + (S)-Hydroxyhexanoyl-CoA <=> H+ + NADH + 3-Oxohexanoyl-CoA  (cytosol)
   Genes: KMAKEL_15475

6. (3S)-3-Hydroxyacyl-CoA:NAD+ oxidoreductase, EC 1.1.1.211
   NAD + (S)-3-Hydroxyacyl-CoA <=> H+ + NADH + 3-Oxoacyl-CoA  (cytosol)
   Genes: KMAKEL_15475

7. (S)-3-Hydroxytetradecanoyl-CoA:NAD+ oxidoreductase, EC 1.1.1.211
   H+ + NADH + 3-Oxotetradecanoyl-CoA => NAD + (S)-3-Hydroxytetradecanoyl-CoA  (cytosol)
   Genes: KMAKEL_15475

8. rxn07680, EC 1.1.1.211
   NAD + 3-Hydroxy-OPC8-CoA <=> H+ + NADH + 3-Oxo-OPC8-CoA  (cytosol)
   Genes: KMAKEL_15475

9. rxn07684, EC 1.1.1.211
   NAD + 3-Hydroxy-OPC6-CoA <=> H+ + NADH + 3-Oxo-OPC6-CoA  (cytosol)
   Genes: KMAKEL_15475

10. rxn07688, EC 1.1.1.211
   NAD + 3-Hydroxy-OPC4-CoA <=> H+ + NADH + 3-Oxo-OPC4-CoA  (cytosol)
   Genes: KMAKEL_15475

Subsystem: benzoyl-CoA biosynthesis